One subsystem of AGORA2 Staphylococcus aureus M0450, a genome-scale metabolic model of Staphylococcus aureus M0450, version 2.01: 20 reactions and 19 genes.

reaction | equation | compartment | EC | gene rule | PMID
Deoxyribokinase | ATP + 2-deoxy-D-ribose → 2-deoxy-D-ribose 5-phosphate(2-) + ADP + H+ | cytosol | 2.7.1.15 | U13_RS05160 | -
2-Deoxy-D-ribose-5-phosphate acetaldehyde-lyase | 2-deoxy-D-ribose 5-phosphate(2-) ⇌ Acetaldehyde + Glyceraldehyde 3-phosphate | cytosol | 4.1.2.4 | U13_RS14470 or U13_RS04520 | -
Transaldolase | Glyceraldehyde 3-phosphate + Sedoheptulose 7-phosphate ⇌ D-Erythrose 4-phosphate + D-Fructose 6-phosphate | cytosol | 2.2.1.2 | 1157030.3.1713_41.peg | -
Sedoheptulose 1,7-bisphosphate D-glyceraldehyde-3-phosphate-lyase | Sedoheptulose 1,7-bisphosphate ⇌ Dihydroxyacetone phosphate + D-Erythrose 4-phosphate | cytosol | 4.1.2.13 | U13_RS14410 or U13_RS16785 | -
Transketolase | D-Erythrose 4-phosphate + D-xylulose 5-phosphate(2-) ⇌ D-Fructose 6-phosphate + Glyceraldehyde 3-phosphate | cytosol | 2.2.1.1 | 1157030.3.1283_42.peg | -
Transketolase | alpha-D-Ribose 5-phosphate + D-xylulose 5-phosphate(2-) ⇌ Glyceraldehyde 3-phosphate + Sedoheptulose 7-phosphate | cytosol | 2.2.1.1 | 1157030.3.1283_42.peg | -
ATPSedoheptulose 7-phosphate 1-phosphotransferase | ATP + Sedoheptulose 7-phosphate → ADP + H+ + Sedoheptulose 1,7-bisphosphate | cytosol | 2.7.1.11 | U13_RS12255 | -
2-Deoxy-D-Ribose 1-Phosphate 1, 5-Phosphomutase Ec:5.4.2.7 | 2-Deoxy-D-ribose 1-phosphate ⇌ 2-deoxy-D-ribose 5-phosphate(2-) | cytosol | 5.4.2.7 | U13_RS04525 | -
glucose 6-phosphate dehydrogenase | D-Glucose 6-phosphate + NADP+ → 6-phospho-D-glucono-1,5-lactone + H+ + NADPH | cytosol | - | U13_RS11325 | -
6-Phosphogluconolactonase | 6-phospho-D-glucono-1,5-lactone + H2O → 6-Phospho-D-gluconate + H+ | cytosol | 3.1.1.31 | 1157030.3.1854_32.peg | -
Phosphogluconate Dehydrogenase | 6-Phospho-D-gluconate + NADP+ → CO2 + NADPH + D-ribulose 5-phosphate(2-) | cytosol | 1.1.1.351, 1.1.1.44 | 1157030.3.1451_18.peg | -
Ribulose 5-Phosphate 3-Epimerase | D-ribulose 5-phosphate(2-) ⇌ D-xylulose 5-phosphate(2-) | cytosol | 5.1.3.1 | U13_RS09940 | -
Ribose-5-Phosphate Isomerase | alpha-D-Ribose 5-phosphate ⇌ D-ribulose 5-phosphate(2-) | cytosol | 5.3.1.6 | U13_RS15465 | -
gluconokinase | ATP + D-gluconate → 6-Phospho-D-gluconate + ADP + H+ | cytosol | 2.7.1.12 | U13_RS16285 | -
Phosphopentomutase | alpha-D-Ribose 1-phosphate ⇌ alpha-D-Ribose 5-phosphate | cytosol | 5.4.2.-, 5.4.2.2, 5.4.2.7 | U13_RS04525 | -
Phosphoribosylpyrophosphate Synthetase | ATP + alpha-D-Ribose 5-phosphate ⇌ AMP + H+ + 5-Phospho-alpha-D-ribose 1-diphosphate | cytosol | 2.7.6.1 | U13_RS06155 | -
Ribokinase | ATP + D-ribose → ADP + H+ + alpha-D-Ribose 5-phosphate | cytosol | 2.7.1.15 | U13_RS05160 | -
D-Ribulokinase | ATP + D-ribulose → ADP + H+ + D-ribulose 5-phosphate(2-) | cytosol | 2.7.1.47 | U13_RS06475 | -
L-ribulokinase (L-ribulose) | ATP + L-Ribulose → ADP + H+ + L-Ribulose 5-phosphate | cytosol | 2.7.1.16 | U13_RS06475 | -
Xylitol Dehydrogenase (D-Xyulose-Forming) | NAD+ + xylitol ⇌ H+ + NADH + D-xylulose | cytosol | 1.1.1.9 | U13_RS05080 or U13_RS05100 | -

Subsystem: Pentose phosphate pathway